One carbon pool by folate in Listeria monocytogenes serotype 1/2a str. 10-1046
Subsystem of 1196189.3 (emmamglass/PATHGENN), a genome-scale metabolic model of Listeria monocytogenes serotype 1/2a str. 10-1046. It holds 15 reactions and 14 genes.
The model file names no subsystems; reactions are grouped by the subsystem or pathway that their identifiers have in BiGG, VMH, KEGG or MetaCyc, so a group may be only a fragment of its pathway.
Gene identifiers with a prefix, such as lmo:lmo1336, appear to be sequence matches in KEGG and can belong to other species.

1. 5-Formyltetrahydrofolate Cyclo-Ligase, EC 6.3.3.2
   5-Formyltetrahydrofolate + ATP -> 5-10-Methenyltetrahydrofolate + ADP + Phosphate  (cytosol)
   Genes: lmo:lmo1336 or lki:LKI_09915 or rum:CK1_06990

2. N2-Formyl-N1-(5-phospho-D-ribosyl)glycinamide formyltransferase, EC 2.1.2.2
   N-Formyl-GAR + 2 H+ + Tetrahydrofolate <-> GAR + H2O + 5-10-Methenyltetrahydrofolate  (cytosol)
   Genes: lmo:lmo1766

3. Methenyltetrahydrofolate Cyclohydrolase, EC 3.5.4.9
   H+ + 10-Formyltetrahydrofolate <-> H2O + 5-10-Methenyltetrahydrofolate  (cytosol)
   Genes: pbk:Back11_04660 or lmo:lmo1360

4. Methylenetetrahydrofolate Dehydrogenase (Nadp+), EC 1.5.1.5
   NADPH + 5-10-Methenyltetrahydrofolate <-> NADP + 5-10-Methylenetetrahydrofolate  (cytosol)
   Genes: pbk:Back11_04660 or lmo:lmo1360

5. 5-Methyltetrahydrofolate:Nad+ Oxidoreductase, EC 1.5.1.20
   NADH + H+ + 5-10-Methylenetetrahydrofolate <-> NAD + 5-Methyltetrahydrofolate  (cytosol)
   Genes: bbar:RHAL1_02630

6. 5,10-methylenetetrahydrofolate reductase (FADH)-(NADP), EC 1.5.1.20
   NADPH + H+ + 5-10-Methylenetetrahydrofolate <-> NADP + 5-Methyltetrahydrofolate  (cytosol)
   Genes: bbar:RHAL1_02630

7. RXN-6321, EC 2.1.2.10
   H+ + 5-Formyltetrahydrofolate -> H2O + 5-10-Methenyltetrahydrofolate  (cytosol)
   Genes: lmt:LMRG_00798

8. 5,6,7,8-Tetrahydrofolate:Nadp+ Oxidoreductase, EC 1.5.1.3
   Folate + 2 NADPH + 2 H+ <-> 2 NADP + Tetrahydrofolate  (cytosol)
   Genes: tpt:Tpet_1150 or lmn:LM5578_2075

9. 5,6,7,8-tetrahydrofolate:NADP+ oxidoreductase, EC 1.5.1.3
   NADP + Tetrahydrofolate <-> NADPH + H+ + Dihydrofolate  (cytosol)
   Genes: tpt:Tpet_1150 or lmn:LM5578_2075

10. Dihydrofolate:NAD+ oxidoreductase, EC 1.5.1.3
   NAD + Dihydrofolate <-> NADH + H+ + Folate  (cytosol)
   Genes: tpt:Tpet_1150 or lmn:LM5578_2075

11. 5,6,7,8-Tetrahydrofolate:NAD+ oxidoreductase, EC 1.5.1.3
   2 NAD + Tetrahydrofolate <-> 2 NADH + 2 H+ + Folate  (cytosol)
   Genes: tpt:Tpet_1150 or lmn:LM5578_2075

12. Dihydrofolate:NADP+ oxidoreductase, EC 1.5.1.3
   NADP + Dihydrofolate <-> NADPH + H+ + Folate  (cytosol)
   Genes: tpt:Tpet_1150 or lmn:LM5578_2075

13. 5,6,7,8-Tetrahydrofolate:NAD+ oxidoreductase, EC 1.5.1.3
   NADH + H+ + Dihydrofolate <-> NAD + Tetrahydrofolate  (cytosol)
   Genes: tpt:Tpet_1150 or lmn:LM5578_2075

14. Formate--Tetrahydrofolate Ligase, EC 6.3.4.3
   ATP + Formate + Tetrahydrofolate <-> ADP + Phosphate + 10-Formyltetrahydrofolate  (cytosol)
   Genes: lmn:LM5578_2078 or asac:ATHSA_0965

15. 10-Formyltetrahydrofolate:L-methionyl-tRNA N-formyltransferase, EC 2.1.2.9
   L-Methionyl-tRNA + 10-Formyltetrahydrofolate <-> N-Formylmethionyl-tRNA + H+ + Tetrahydrofolate  (cytosol)
   Genes: eat:EAT1b_2867 or lmn:LM5578_2025

Genes: lmo:lmo1336, lki:LKI_09915, rum:CK1_06990, tpt:Tpet_1150, lmn:LM5578_2075, lmo:lmo1766, lmn:LM5578_2078, asac:ATHSA_0965, eat:EAT1b_2867, lmn:LM5578_2025, pbk:Back11_04660, lmo:lmo1360, lmt:LMRG_00798, bbar:RHAL1_02630